AGORA2 Helicobacter pylori Hp P 3b: Fructose and mannose metabolism
Organism: Helicobacter pylori Hp P 3b
9 reactions and 12 genes.
Reactions are grouped by the subsystem they have in other AGORA2 strains.

1. Mannose-1-Phosphate Guanylyltransferase (GDP) (MAN1PT2), EC 2.7.7.22
   GDP + proton + D-Mannose 1-phosphate → GDP-alpha-D-mannose(2-) + hydrogenphosphate  (cytoplasm)
   Genes: AYS51_RS00150 or AYS51_RS00150

2. GDP-D-Mannose Dehydratase (GMAND), EC 4.2.1.47
   GDP-alpha-D-mannose(2-) → GDP-4-dehydro-6-deoxy-alpha-D-mannose(2-) + Water  (cytoplasm)
   Genes: AYS51_RS00155 or WP_000659873.1

3. GDP-L-Fucose Synthase (GFUCS), EC 1.1.1.271
   GDP-4-dehydro-6-deoxy-alpha-D-mannose(2-) + proton + Nicotinamide adenine dinucleotide phosphate - reduced → GDP-L-fucose(2-) + Nicotinamide adenine dinucleotide phosphate  (cytoplasm)
   Genes: AYS51_RS00160

4. Phosphomannomutase (PMANM), EC 5.4.2.8
   D-Mannose 1-phosphate ⇌ D-Mannose 6-phosphate  (cytoplasm)
   Genes: AYS51_RS06235

5. Mannose-6-Phosphate Isomerase (MAN6PI), EC 5.3.1.8
   D-Mannose 6-phosphate ⇌ D-Fructose 6-phosphate  (cytoplasm)
   Genes: AYS51_RS00150

6. salicylaldehyde:NAD+ oxidoreductase (SCALDOR)
   Water + Nicotinamide adenine dinucleotide + Salicylaldehyde ⇌ 2 proton + Nicotinamide adenine dinucleotide - reduced + Salicylic acid, o-Hydroxybenzoic acid  (cytoplasm)
   Genes: AYS51_RS05780 or WP_000860970.1

7. xylose isomerase (XYLI2), EC 5.3.1.5
   D-glucose ⇌ D-Fructose  (cytoplasm)
   Genes: AYS51_RS05665 or WP_000957658.1

8. Ketohexokinase (KHK), EC 2.7.1.3
   ATP + D-Fructose → ADP + D-Fructose 1-phosphate + proton  (cytoplasm)
   Genes: WP_025445406.1 or WP_025444838.1

9. D-Fructose 1-Phosphate D-Glyceraldehyde-3-Phosphate-Lyase (FBA2), EC 4.1.2.13
   D-Fructose 1-phosphate ⇌ Dihydroxyacetone phosphate + D-Glyceraldehyde  (cytoplasm)
   Genes: AYS51_RS00810